One subsystem of Model Exported from COBRA Toolbox (Ampholyt/ppa-yli-comparison), a genome-scale metabolic model of Yarrowia lipolytica CLIB122: 12 reactions and 12 genes.

1. acid phosphatase extracellular secreted, EC 3.1.3.102, 3.1.3.2
   H2O + FMN => Phosphate + Riboflavin  (extracellular)
   Genes: COBRAProtein30 [YALI0A12573g] and COBRAProtein468 [YALI0E27093g] and COBRAProtein491 [YALI0E32681g] and COBRAProtein506 [YALI0E35222g] and COBRAProtein603 [YALI0F23067g] and COBRAProtein618 [YALI0F25773g]

2. 3 4 Dihydroxy 2 butanone 4 phosphate synthase, EC 4.1.99.12
   D Ribulose 5 phosphate => H + Formate + 3 4 dihydroxy 2 butanone 4 phosphate  (cytoplasm)

3. riboflavin synthase, EC 2.5.1.78, 2.5.1.9
   3 4 dihydroxy 2 butanone 4 phosphate + 4 1 D Ribitylamino 5 aminouracil => 2 H2O + Phosphate + 6 7 Dimethyl 8 1 D ribityl lumazine  (cytoplasm)
   Genes: COBRAProtein28 [YALI0A12045g]

4. riboflavin synthase, EC 2.5.1.9
   2 6 7 Dimethyl 8 1 D ribityl lumazine => 4 1 D Ribitylamino 5 aminouracil + Riboflavin  (cytoplasm)
   Genes: COBRAProtein155 [YALI0C01111g]

5. riboflavin kinase, EC 2.7.1.26
   ATP + Riboflavin => H + ADP + FMN  (cytoplasm)
   Genes: COBRAProtein61 [YALI0B01826g]

6. FMN adenylyltransferase, EC 2.7.7.2
   H + ATP + FMN => Diphosphate + Flavin adenine dinucleotide oxidized  (cytoplasm)
   Genes: COBRAProtein337 [YALI0D25564g]

7. GTP cyclohydrolase II
   3 H2O + GTP => 2 H + Diphosphate + Formate + 2 5 Diamino 6 hydroxy 4 5 phosphoribosylamino pyrimidine  (cytoplasm)
   Genes: COBRAProtein352 [YALI0E02288g]

8. diaminohydroxyphosphoribosylaminopyrimidine deaminase
   H2O + H + 2 5 Diamino 6 hydroxy 4 5 phosphoribosylamino pyrimidine => Ammonium + 5 Amino 6 5 phosphoribosylamino uracil  (cytoplasm)

9. 5 amino 6 5 phosphoribosylamino uracil reductase, EC 1.1.1.193
   H + Nicotinamide adenine dinucleotide phosphate reduced + 5 Amino 6 5 phosphoribosylamino uracil => Nicotinamide adenine dinucleotide phosphate + 5 Amino 6 5 phosphoribitylamino uracil  (cytoplasm)
   Genes: COBRAProtein259 [YALI0D06501g]

10. pyrimidine phosphatase, EC 3.1.3.-, 3.1.3.104
   H2O + 5 Amino 6 5 phosphoribitylamino uracil => Phosphate + 4 1 D Ribitylamino 5 aminouracil  (cytoplasm)

11. riboflavin kinase mitochondrial, EC 2.7.1.26
   ATP + Riboflavin => H + ADP + FMN  (mitochondrion)
   Genes: COBRAProtein61 [YALI0B01826g]

12. FMN adenylyltransferase, EC 2.7.7.2
   H + ATP + FMN => Diphosphate + Flavin adenine dinucleotide oxidized  (mitochondrion)

Genes: COBRAProtein30, COBRAProtein468, COBRAProtein491, COBRAProtein506, COBRAProtein603, COBRAProtein618, COBRAProtein259, COBRAProtein337, COBRAProtein352, COBRAProtein61, COBRAProtein28, COBRAProtein155

Subsystem: Riboflavin Metabolism